One subsystem of iPae_1146 (maxm4/paSAmcs), a genome-scale metabolic model of Pseudomonas aeruginosa PAO1: 8 reactions and 12 genes.

reaction | equation | compartment | EC | gene rule | PMID
3-isopropylmalate dehydrogenase 2 | NAD + 3-Isopropylmalate → NADH + CO2 + 4MOP | cytoplasm | - | leuB | -
isoleucine dehydrogenase | NAD + H2O + L-Isoleucine ⇌ NADH + H+ + NH3 + (R)-2-Oxo-3-methylpentanoate | cytoplasm | 1.4.1.9 | ldh | -
valine dehydrogenase | NAD + H2O + L-Valine ⇌ NADH + H+ + NH3 + 3-Methyl-2-oxobutanoate | cytoplasm | 1.4.1.23, 1.4.1.9 | ldh | -
2-isopropylmalate synthase | H2O + Acetyl-CoA + 3-Methyl-2-oxobutanoate → H+ + CoA + 2-Isopropylmalate | cytoplasm | 2.3.3.13, 4.1.3.12 | PA1217 or leuA | -
2-isopropylmalate hydratase | 2-Isopropylmalate ⇌ H2O + 2-Isopropylmaleate | cytoplasm | 4.2.1.33 | leuC and leuD | -
3-isopropylmalate dehydratase | 3-Isopropylmalate ⇌ H2O + 2-Isopropylmaleate | cytoplasm | 4.2.1.33 | leuC and leuD | -
ketol-acid reductoisomerase (2-Aceto-2-hydroxybutanoate) | H+ + NADPH + 2-Aceto-2-hydroxybutanoate ⇌ NADP + 2,3-Dihydroxy-3-methylvalerate | cytoplasm | 1.1.1.86 | ilvC | -
L-threonine deaminase | L-Threonine → NH3 + 2-Oxobutyrate | cytoplasm | 4.3.1.19 | sdaB or sdaA or ilvA1 or (PA2683 and PA2683) or ilvA2 or ilvA1 or ilvA2 | -

Genes: leuB, ldh, ilvC, PA1217, leuA, leuC, leuD, sdaB, sdaA, ilvA1, PA2683, ilvA2

Subsystem: Valine, leucine and isoleucine biosynthesis